One subsystem of AGORA2 Escherichia coli J53, a genome-scale metabolic model of Escherichia coli J53, version 2.01: 84 reactions and 74 genes.

reaction | equation | compartment | EC | gene rule | PMID
2,3-Cyclic UMP 3-nucleotidohydrolase | 2,3-cyclic UMP(1-) + H2O => 3-UMP(2-) + H+ | cytosol | 3.1.4.16 | OQE_RS02175 | -
2,3-Cyclic CMP 3-nucleotidohydrolase | 2,3-Cyclic CMP + H2O => 3-cmp + H+ | cytosol | 3.1.4.16 | OQE_RS02175 | -
2,3-Cyclic AMP 3-nucleotidohydrolase | 2,3-Cyclic AMP + H2O => 3-AMP(2-) + H+ | cytosol | 3.1.4.16 | OQE_RS02175 | -
2,3-Cyclic GMP 3-nucleotidohydrolase | 2,3-Cyclic GMP + H2O => 3-GMP + H+ | cytosol | 3.1.4.16 | OQE_RS02175 | -
Adenylate Kinase | AMP + ATP <=> 2 ADP | cytosol | 2.7.4.3 | 1144303.3.3401_17.peg | -
Adentylate Kinase (GTP) | AMP + GTP <=> ADP + GDP | cytosol | 2.7.4.10, 2.7.4.4 | 1144303.3.3401_17.peg | -
Adenylate Cyclase | ATP => 3,5-cyclic AMP(1-) + Diphosphate | cytosol | 4.6.1.1 | (OQE_RS17275 or WP_000281667.1 or OQE_RS00210) or (OQE_RS00210 or WP_000281667.1 or OQE_RS17275) | -
ADPribose Diphosphatase | ADPribose + H2O => AMP + 2 H+ + alpha-D-Ribose 5-phosphate | cytosol | 3.6.1.13 | OQE_RS0120995 or WP_000917117.1 | -
AMP nucleosidase | AMP + H2O => Adenine + alpha-D-Ribose 5-phosphate | cytosol | 3.2.2.4 | OQE_RS12280 or WP_001060244.1 | -
adenine deaminase | Adenine + H2O + H+ => Hypoxanthine + Ammonium | cytosol | 3.5.4.2 | OQE_RS20215 or WP_001065718.1 | -
hypoxanthine dehydrogenase | H2O + Hypoxanthine + NAD+ => H+ + NADH + Xanthine | cytosol | 1.17.1.4 | OQE_RS02970 or OQE_RS16385 or OQE_RS16390 or OQE_RS0121050 | -
Purine-Nucleoside Phosphorylase (Xanthosine) | phosphate + xanthosine <=> alpha-D-Ribose 1-phosphate + Xanthine | cytosol | 2.4.2.-, 2.4.2.1 | OQE_RS04270 or OQE_RS14330 or (WP_000224877.1 or WP_000084573.1) | -
Purine-Nucleoside Phosphorylase (Adenosine) | Adenosine + phosphate <=> Adenine + alpha-D-Ribose 1-phosphate | cytosol | 2.4.2.1 | OQE_RS04270 or OQE_RS14330 or (WP_000084573.1 or WP_000224877.1) | -
Ap4A hydrolase | P(1),P(4)-bis(5-adenosyl) tetraphosphate(4-) + H2O => 2 ADP + 2 H+ | cytosol | 3.6.1.41 | OQE_RS03960 | -
3, 5-Bisphosphate Nucleotidase | H2O + adenosine 3,5-bismonophosphate(4-) => AMP + phosphate | cytosol | 3.1.3.7, 3.1.3.97 | OQE_RS02180 or WP_001241872.1 | -
ATPcytidine 5-Phosphotransferase | ATP + Cytidine => ADP + CMP + H+ | cytosol | 2.7.1.213, 2.7.1.48 | OQE_RS12685 or WP_001295424.1 or (OQE_RS16110 or WP_000808392.1) | -
cytidine kinase (GTP) | Cytidine + GTP => CMP + GDP + H+ | cytosol | 2.7.1.213, 2.7.1.48 | OQE_RS12685 or WP_001295424.1 or (WP_000808392.1 or OQE_RS16110) | -
Cytidylate Kinase (CMP) | ATP + CMP <=> ADP + CDP | cytosol | 2.7.4.14, 2.7.4.25 | OQE_RS07360 or WP_000125016.1 | -
adenylate kinase (CTP) | AMP + CTP <=> ADP + CDP | cytosol | - | 1144303.3.3401_17.peg | -
Nucleoside-Diphosphate Kinase (ATP:CDP) | ATP + CDP <=> ADP + CTP | cytosol | 2.7.4.6 | OQE_RS14840 or WP_000963837.1 | -
dCTP deaminase | CTP + H2O + H+ => Ammonium + UTP | cytosol | 3.5.4.13 | WP_001234768.1 or OQE_RS12680 | -
CTP Synthase (NH3) | ATP + Ammonium + UTP => ADP + CTP + 2 H+ + phosphate | cytosol | 6.3.4.2 | OQE_RS16000 or (OQE_RS17830 or WP_000207680.1) | -
ribonucleoside-triphosphate reductase (CTP) | CTP + Reduced thioredoxin => dCTP + H2O + Oxidized thioredoxin | cytosol | 1.17.4.2 | OQE_RS02295 | -
adenylate kinase (dCTP) | AMP + dCTP <=> ADP + dCDP | cytosol | - | 1144303.3.3401_17.peg | -
Cytidylate Kinase (dCMP) | ATP + dCMP <=> ADP + dCDP | cytosol | 2.7.4.13, 2.7.4.14, 2.7.4.25 | WP_000125016.1 or OQE_RS07360 | -
Nucleoside-Diphosphate Kinase (ATP:dCDP) | ATP + dCDP <=> ADP + dCTP | cytosol | 2.7.4.6 | OQE_RS14840 or WP_000963837.1 | -
dCTP deaminase | dCTP + H2O + H+ => dUTP + Ammonium | cytosol | 3.5.4.13 | WP_001234768.1 or OQE_RS12680 | -
adenylate kinase (dUTP) | AMP + dUTP <=> ADP + dUDP | cytosol | - | 1144303.3.3401_17.peg | -
Nucleoside-Diphosphate Kinase (ATP:dUDP) | ATP + dUDP <=> ADP + dUTP | cytosol | 2.7.4.6 | OQE_RS14840 or WP_000963837.1 | -
ATP:dUMP Phosphotransferase | ATP + dUMP <=> ADP + dUDP | cytosol | 3.2.1.18 | WP_001295237.1 or OQE_RS01600 or OQE_RS20125 | -
UTPcytidine 5-phosphotransferase | Cytidine + UTP => CMP + H+ + UDP | cytosol | 2.7.1.48 | OQE_RS12685 or WP_001295424.1 or (WP_000808392.1 or OQE_RS16110) | -
Nucleoside-Diphosphate Kinase (ATP:UDP) | ATP + UDP <=> ADP + UTP | cytosol | 2.7.4.6 | 1144303.3.1268_16.peg | -
ribonucleoside-triphosphate reductase (UTP) | Reduced thioredoxin + UTP => dUTP + H2O + Oxidized thioredoxin | cytosol | 1.17.4.2 | OQE_RS02295 | -
Uridine triphosphate:AMP phosphotransferase | AMP + UTP <=> ADP + UDP | cytosol | 2.7.4.10 | 1144303.3.3401_17.peg | -
Ribonucleoside-Diphosphate Reductase (CDP) | CDP + Reduced thioredoxin => dCDP + H2O + Oxidized thioredoxin | cytosol | 1.17.4.1 | OQE_RS13480 or (OQE_RS15510 and OQE_RS15500 and OQE_RS15505) or OQE_RS13475 | -
Deoxyguanylate Kinase (dGMP:ATP) | ATP + dGMP <=> ADP + dGDP | cytosol | 2.7.4.12, 2.7.4.13, 2.7.4.8 | (OQE_RS01600 or OQE_RS20125 or WP_001295237.1) or (WP_001295237.1 or OQE_RS20125 or OQE_RS01600) | -
adenylate kinase (dGTP) | AMP + dGTP <=> ADP + dGDP | cytosol | - | 1144303.3.3401_17.peg | -
Nucleoside-Diphosphate Kinase (ATP:dGDP) | ATP + dGDP <=> ADP + dGTP | cytosol | 2.7.4.6 | OQE_RS14840 or WP_000963837.1 | -
Nucleoside triphosphate tripolyhydrolase | dGTP + H2O => Deoxyguanosine + triphosphate(5-) | cytosol | 3.1.5.1 | WP_000057073.1 | -
adenylate kinase (Inorganic triphosphate) | AMP + triphosphate(5-) <=> ADP + Diphosphate | cytosol | 2.7.4.3 | WP_001220233.1 or OQE_RS05170 | -
Deoxyuridine Kinase (ATP:Deoxyuridine) | ATP + Deoxyuridine => ADP + dUMP + H+ | cytosol | 2.7.1.145, 2.7.1.21 | (WP_000068077.1 or OQE_RS08830) or WP_001173673.1 | -
Thymidylate Synthase | dUMP + 5,10-Methylenetetrahydrofolate => 7,8-Dihydrofolate + dTMP | cytosol | 2.1.1.45 | 1144303.3.963_20.peg | -
DTMP Kinase | ATP + dTMP => ADP + dTDP | cytosol | 2.7.4.12, 2.7.4.13, 2.7.4.9 | WP_001257000.1 or OQE_RS08180 | -
adenylate kinase (dTTP) | AMP + dTTP <=> ADP + dTDP | cytosol | - | 1144303.3.3401_17.peg | -
Nucleoside-Diphosphate Kinase (ATP:dTDP) | ATP + dTDP <=> ADP + dTTP | cytosol | 2.7.4.6 | OQE_RS14840 or WP_000963837.1 | -
Deoxyuridine Phosphorylase | Deoxyuridine + phosphate <=> 2-Deoxy-D-ribose 1-phosphate + uracil | cytosol | 2.4.2.1, 2.4.2.2, 2.4.2.3, 2.4.2.4 | OQE_RS04270 or (WP_000224877.1 or WP_000084573.1) | -
guanosine-5-triphosphate,3-diphosphate diphosphatase | Guanosine 3-diphosphate 5-triphosphate + H2O => H+ + phosphate + Guanosine 3,5-bis(diphosphate) | cytosol | 3.6.1.40 | WP_001295254.1 or OQE_RS00065 | -
guanosine-3,5-bis(diphosphate) 3-diphosphatase | H2O + Guanosine 3,5-bis(diphosphate) => GDP + Diphosphate | cytosol | 3.1.7.2 | OQE_RS20135 or OQE_RS16015 | -
Inosine hydrolase | H2O + Inosine => Hypoxanthine + D-ribose | cytosol | 3.2.2.8 | OQE_RS13120 or OQE_RS04065 | -
Nucleoside-Diphosphate Kinase (ATP:GDP) | ATP + GDP <=> ADP + GTP | cytosol | 2.7.4.6 | OQE_RS14840 or WP_000963837.1 | -
Nucleoside-Diphosphate Kinase (ATP:DIDP) | ATP + dIDP <=> ADP + dITP(4-) | cytosol | 2.7.4.6 | WP_000963837.1 | -
ATP:nucleoside-phosphate phosphotransferase | ATP + Nucleoside phosphate <=> ADP + Nucleoside diphosphate | cytosol | - | OQE_RS20125 or OQE_RS01600 or WP_001295237.1 | -
5-Nucleotidase (dAMP) | dAMP(2-) + H2O => 2-deoxyadenosine + phosphate | cytosol | 3.1.3.5, 3.1.3.89 | OQE_RS05200 | -
Deoxyadenosine Deaminase | 2-deoxyadenosine + H2O + H+ => Deoxyinosine + Ammonium | cytosol | 3.5.4.4 | OQE_RS10560 or WP_000567490.1 | -
5-Nucleotidase (AMP) | AMP + H2O => Adenosine + phosphate | cytosol | 3.1.3.5 | OQE_RS05200 | -
Adenosine Kinase | Adenosine + ATP => ADP + AMP + H+ | cytosol | 2.7.1.20, 2.7.1.74 | WP_001269520.1 or OQE_RS03715 | -
5-Nucleotidase (dGMP) | dGMP + H2O => Deoxyguanosine + phosphate | cytosol | 3.1.3.5, 3.1.3.89 | OQE_RS05200 | -
Ribonucleoside-Diphosphate Reductase (ADP) | ADP + Reduced thioredoxin => dADP + H2O + Oxidized thioredoxin | cytosol | 1.17.4.1 | OQE_RS13480 or (OQE_RS15510 and OQE_RS15500 and OQE_RS15505) or OQE_RS13475 | -
adenylate kinase (dATP) | AMP + dATP <=> ADP + dADP | cytosol | - | 1144303.3.3401_17.peg | -
guanylate kinase (GMPdATP) | dATP + GMP <=> dADP + GDP | cytosol | 2.7.4.8 | WP_001295237.1 or OQE_RS20125 or OQE_RS01600 | -
Nucleoside-Diphosphate Kinase (ATP:dADP) | ATP + dADP <=> ADP + dATP | cytosol | 2.7.4.6 | OQE_RS14840 or WP_000963837.1 | -
ATP:AMP Phosphotransferase Ec:2.7.4.11 | ATP + dAMP(2-) <=> ADP + dADP | cytosol | 2.7.4.11 | OQE_RS05170 or WP_001220233.1 | -
Ribonucleoside-Diphosphate Reductase (GDP) | GDP + Reduced thioredoxin => dGDP + H2O + Oxidized thioredoxin | cytosol | 1.17.4.1 | OQE_RS13480 or (OQE_RS15505 and OQE_RS15500 and OQE_RS15510) or OQE_RS13475 | -
Ribonucleoside-Diphosphate Reductase (UDP) | Reduced thioredoxin + UDP => dUDP + H2O + Oxidized thioredoxin | cytosol | 1.17.4.1 | OQE_RS13480 or (OQE_RS15500 and OQE_RS15510 and OQE_RS15505) or OQE_RS13475 | -
ribonucleoside-triphosphate reductase (ATP) | ATP + Reduced thioredoxin => dATP + H2O + Oxidized thioredoxin | cytosol | 1.17.4.2 | OQE_RS02295 | -
ribonucleoside-triphosphate reductase (GTP) | GTP + Reduced thioredoxin => dGTP + H2O + Oxidized thioredoxin | cytosol | 1.17.4.2 | OQE_RS02295 | -
Sulfate Adenylyltransferase | ATP + H+ + sulfate => 5-adenylyl sulfate(2-) + Diphosphate | cytosol | 2.7.7.4 | 1144303.3.1044_10.peg or 1144303.3.1045_9.peg | -
Adenylyl-Sulfate Kinase | 5-adenylyl sulfate(2-) + ATP => ADP + H+ + Phosphoadenosine phosphosulfate | cytosol | 2.7.1.25 | 1144303.3.1046.peg | -
3, 5-Bisphosphate Nucleotidase (Paps) | H2O + Phosphoadenosine phosphosulfate => 5-adenylyl sulfate(2-) + phosphate | cytosol | 3.1.3.7 | WP_001241872.1 | -
Thymidine Kinase (ATP:Thymidine) | ATP + Thymidine => ADP + dTMP + H+ | cytosol | 2.7.1.145, 2.7.1.21 | (OQE_RS08830 or WP_000068077.1) or WP_001173673.1 | -
UMP Kinase | ATP + UMP <=> ADP + UDP | cytosol | 2.7.4.14, 2.7.4.22, 2.7.4.4 | (OQE_RS05170 or WP_001220233.1) or (OQE_RS01600 or OQE_RS20125 or WP_001295237.1) | -
Adenylosuccinate Synthase | L-aspartate + GTP + IMP => N6-(1,2-Dicarboxyethyl)-AMP + GDP + 2 H+ + phosphate | cytosol | 6.3.4.4 | 1144303.3.4105.peg | -
ITPcytidine 5-phosphotransferase | Cytidine + ITP(3-) => CMP + H+ + IDP(3-) | cytosol | 2.7.4.14 | (OQE_RS07360 or WP_000125016.1) or (WP_000808392.1 or OQE_RS16110) | -
Nucleoside-Diphosphate Kinase (ATP:IDP) | ATP + IDP(3-) <=> ADP + ITP(3-) | cytosol | 2.7.4.6 | OQE_RS14840 or WP_000963837.1 | -
Guanylate Kinase (GMP:ATP) | ATP + GMP <=> ADP + GDP | cytosol | 2.7.4.8 | (OQE_RS20125 or OQE_RS01600 or WP_001295237.1) or (WP_001295237.1 or OQE_RS20125 or OQE_RS01600) | -
GMP Reductase | GMP + 2 H+ + NADPH => IMP + NADP+ + Ammonium | cytosol | 1.7.1.7 | 1144303.3.3718.peg | -
IMP Dehydrogenase | H2O + IMP + NAD+ => H+ + NADH + Xanthosine 5-phosphate | cytosol | 1.1.1.205 | 1144303.3.1281_19.peg | -
GMP Synthase | ATP + L-glutamine + H2O + Xanthosine 5-phosphate => AMP + L-glutamate + GMP + 2 H+ + Diphosphate | cytosol | 6.3.5.2 | 1144303.3.1280_17.peg | -
5-Nucleotidase (GMP) | GMP + H2O => Guanosine + phosphate | cytosol | 3.1.3.5 | OQE_RS05200 | -
Guanosine ribohydrolase | Guanosine + H2O => Guanine + D-ribose | cytosol | 3.2.2.1 | OQE_RS04065 or OQE_RS13120 | -
guanosine kinase | ATP + Guanosine => ADP + GMP + H+ | cytosol | 2.7.1.73 | OQE_RS05185 | -
Guanosine Aminohydrolase | Guanosine + H2O + H+ <=> Ammonium + xanthosine | cytosol | 3.5.4.15 | OQE_RS12495 | -
Xanthosine hydrolase | H2O + xanthosine => D-ribose + Xanthine | cytosol | 3.2.2.8 | OQE_RS13120 or OQE_RS04065 | -
5-Nucleotidase (XMP) | H2O + Xanthosine 5-phosphate => phosphate + xanthosine | cytosol | 3.1.3.5 | OQE_RS05200 | -

Subsystem: Nucleotide interconversion